SRR9274798.asm1 (Gibbons-Lab/2021_microbiome_course_data): Valine, leucine, and isoleucine metabolism
Organism: an organism or community that the file does not name
20 reactions and 16 genes.
The model file names no subsystems; reactions are grouped by the subsystem or pathway that their identifiers have in BiGG, VMH, KEGG or MetaCyc, so a group may be only a fragment of its pathway.

1. 3-hydroxyisobutyryl-CoA hydrolase (3HBCOAHL), EC 3.1.2.4
   (S)-3-Hydroxyisobutyryl-CoA + H2O => 3-Hydroxy-2-methylpropanoate + CoA + H+  (cytosol)
   MetaNetX MNXR137943

2. Acyl CoA dehydrogenase  isobutyryl CoA (ACOADH2), EC 1.3.99.2
   2 Isobutyryl-CoA + O2 => 2 2-Methylprop-2-enoyl-CoA + 2 H2O  (cytosol)
   MetaNetX MNXR95362

3. Dihydroxy-acid dehydratase (2,3-dihydroxy-3-methylbutanoate) (DHAD1), EC 4.2.1.9
   (R)-2,3-Dihydroxy-3-methylbutanoate => 3-Methyl-2-oxobutanoate + H2O  (cytosol)
   Genes: k141_32_61
   Rhea 24809, 24810; KEGG R04441; MetaNetX MNXR97358

4. 2-isopropylmalate synthase (IPPS), EC 2.3.3.13
   3-Methyl-2-oxobutanoate + Acetyl-CoA + H2O => 3-Carboxy-3-hydroxy-4-methylpentanoate + CoA + H+  (cytosol)
   Genes: k141_62_48
   Rhea 21524, 21525; KEGG R01213; MetaNetX MNXR100879

5. 2-isopropylmalate hydratase (IPPMIb), EC 4.2.1.33
   2-Isopropylmaleate + H2O <=> 3-Carboxy-3-hydroxy-4-methylpentanoate  (cytosol)
   Genes: k141_75_36 or k141_75_37 or (k141_75_36 and k141_75_37)
   Rhea 16293, 16294; KEGG R03968; MetaNetX MNXR100826

6. Valine transaminase (VALTA), EC 2.6.1.42, 2.6.1.6
   2-Oxoglutarate + L-Valine <=> 3-Methyl-2-oxobutanoate + L-Glutamate  (cytosol)
   Genes: k141_48_5
   Rhea 24813, 24814; KEGG R01214; MetaNetX MNXR96230

7. Valine-pyruvate aminotransferase (VPAMTr), EC 2.6.1.66
   3-Methyl-2-oxobutanoate + L-Alanine <=> Pyruvate + L-Valine  (cytosol)
   Genes: k141_21_119 or k141_74_131
   Rhea 22912, 22913; KEGG R01215; MetaNetX MNXR105217

8. 2-aceto-2-hydroxybutanoate synthase (ACHBS), EC 2.2.1.6
   2-Oxobutanoate + H+ + Pyruvate => (S)-2-Aceto-2-hydroxybutanoate + CO2  (cytosol)
   Genes: k141_46_11 or k141_46_12 or (k141_46_11 and k141_46_12)
   Rhea 27654, 27655; KEGG R08648; MetaNetX MNXR95260

9. Ketol-acid reductoisomerase (2-Acetolactate) (KARA2), EC 1.1.1.86
   (S)-2-Aceto-2-hydroxybutanoate + H+ + NADPH <=> (R)-2,3-Dihydroxy-3-methylpentanoate + NADP+  (cytosol)
   Genes: k141_62_10 or k141_62_9
   Rhea 13493, 13494; MetaNetX MNXR100902

10. Dihydroxy-acid dehydratase (2,3-dihydroxy-3-methylpentanoate) (DHAD2), EC 4.2.1.9
   (R)-2,3-Dihydroxy-3-methylpentanoate => (S)-3-Methyl-2-oxopentanoate + H2O  (cytosol)
   Genes: k141_32_61
   Rhea 27694, 27695; KEGG R05070; MetaNetX MNXR97359

11. Isoleucine transaminase (ILETA), EC 2.6.1.42
   2-Oxoglutarate + L-Isoleucine <=> (S)-3-Methyl-2-oxopentanoate + L-Glutamate  (cytosol)
   Genes: k141_48_5
   Rhea 24801, 24802; KEGG R02199; MetaNetX MNXR96228

12. Leucine transaminase (LEUTA), EC 2.6.1.42, 2.6.1.6, 2.6.1.67
   2-Oxoglutarate + L-Leucine <=> 4-Methyl-2-oxopentanoate + L-Glutamate  (cytosol)
   Genes: k141_48_5
   Rhea 18321, 18322; KEGG R01090; MetaNetX MNXR96229

13. Acetolactate synthase (ACLS), EC 2.2.1.6
   H+ + 2 Pyruvate => (S)-2-Acetolactate + CO2  (cytosol)
   Genes: k141_46_11 or k141_46_12 or (k141_46_11 and k141_46_12)
   Rhea 25249, 25250; KEGG R00226; MetaNetX MNXR95271

14. Ketol-acid reductoisomerase (2,3-dihydroxy-3-methylbutanoate) (KARA1), EC 1.1.1.383, 1.1.1.86
   (R)-2,3-Dihydroxy-3-methylbutanoate + NADP+ <=> (S)-2-Acetolactate + H+ + NADPH  (cytosol)
   Genes: k141_62_10 or k141_62_9
   Rhea 22068, 22069; KEGG R04439; MetaNetX MNXR97523

15. IBHH
   2 methylbutyraldehyde + NADH <=> H+ + Isobutanol + NAD+  (cytosol)
   Genes: k141_21_43 or k141_74_214

16. 3-isopropylmalate dehydrogenase (IPMD), EC 1.1.1.85
   3-Carboxy-2-hydroxy-4-methylpentanoate + NAD+ => 3-Carboxy-4-methyl-2-oxopentanoate + H+ + NADH  (cytosol)
   Genes: k141_23_11
   Rhea 10892, 10893; KEGG R04426; MetaNetX MNXR100878

17. 2-Oxo-4-methyl-3-carboxypentanoate decarboxylation (OMCDC), EC 1.1.1.85
   3-Carboxy-4-methyl-2-oxopentanoate + H+ => 4-Methyl-2-oxopentanoate + CO2  (cytosol)
   Genes: k141_23_11 (can also be spontaneous)
   Rhea 25078, 25079; KEGG R01652; MetaNetX MNXR102180

18. 3-isopropylmalate dehydratase (IPPMIa), EC 4.2.1.33
   3-Carboxy-2-hydroxy-4-methylpentanoate <=> 2-Isopropylmaleate + H2O  (cytosol)
   Genes: k141_75_36 or k141_75_37 or (k141_75_36 and k141_75_37)
   Rhea 10676, 10677; KEGG R04001; MetaNetX MNXR100827

19. L-threonine deaminase (THRD_L), EC 4.3.1.19
   L-Threonine => 2-Oxobutanoate + Ammonium  (cytosol)
   Genes: k141_46_11 or k141_46_12 or k141_4_15 or k141_74_8
   Rhea 22108, 22109; KEGG R00996; MetaNetX MNXR104714

20. Isoleucine biosynthesi step i (ilvg)
   2-Oxobutanoate + Hydroxy ethyl Thiamin diphosphate => (S)-2-Aceto-2-hydroxybutanoate + Thiamine diphosphate  (cytosol)
   Genes: k141_46_11 or (k141_46_11 and k141_46_12)
   MetaNetX MNXR105294

Genes: k141_46_11, k141_46_12, k141_32_61, k141_21_43, k141_74_214, k141_48_5, k141_23_11, k141_75_36, k141_75_37, k141_62_48, k141_62_10, k141_62_9, k141_4_15, k141_74_8, k141_21_119, k141_74_131